One subsystem of AGORA2 Streptococcus sanguinis SK355, a genome-scale metabolic model of Streptococcus sanguinis SK355, version 2.01: 5 reactions and 8 genes.

1. CMP-N-acetylneuraminate:alpha-N-acetylneuraminyl-2,3-beta-D-galactoside alpha-2,8-N-acetylneuraminyltransferase
   CMP-N-acetyl-beta-neuraminate(2-) + alpha-N-acetylneuraminosyl-(2->3)-beta-D-galactosyl-(1->4)-beta-D-glucosylceramide(1-) <-> CMP + GD3 + H+  (cytosol)
   Genes: HMPREF9389_RS05245 or HMPREF9389_RS06130

2. CMP-N-acetylneuraminate:alpha-N-acetylneuraminyl-2,3-beta-D-galactoside alpha-2,8-N-acetylneuraminyltransferase
   alpha-N-Acetylneuraminyl-2,3-beta-D-galactosyl-R + CMP-N-acetyl-beta-neuraminate(2-) <-> alpha-N-Acetylneuraminyl-2,8-alpha-N-acetylneuraminyl-2,3-beta-D- galactosyl-R + CMP + H+  (cytosol)
   Genes: HMPREF9389_RS05245 or HMPREF9389_RS06130

3. Acylneuraminyl hydrolase
   N-acetylneuraminate + GT1b <-> GQ1 + H2O  (cytosol)
   Genes: HMPREF9389_RS06705 or HMPREF9389_RS03045

4. Acylneuraminyl hydrolase
   N-acetylneuraminate + D-galactosyl-N-acylsphingosine + H+ <-> N-Acetylneuraminyl-Galactosylceramide + H2O  (cytosol)
   Genes: HMPREF9389_RS03045 or HMPREF9389_RS06705

5. D-Galactosyl-N-acetyl-D-galactosaminyl-(N-acetylneuraminyl)-D- galactosyl-D-glucosylceramide galactohydrolase
   ganglioside GM1 + H2O <-> N-Acetyl-D-galactosaminyl-1,4-beta-N-acetylneuraminyl-2,3-alpha-D- galactosyl-1,4-beta-D-glucosylceramide + D-Galactose  (cytosol)
   Genes: HMPREF9389_RS07180 or HMPREF9389_RS08195 or WP_032906283.1 or WP_002929043.1

Subsystem: N-glycan degradation